# C5-Branched dibasic acid metabolism - Streptomyces sp. S1D4-11
KEGG pathway stsd00660
Organism: Streptomyces sp. S1D4-11 (Prokaryotes > Bacteria > Actinomycetota > Streptomyces)
Derived from the reference map by orthology, which does not show that the pathway is active here.
Class: Metabolism > Carbohydrate metabolism

[Isoleucine biosynthesis, pyruvate => 2-oxobutanoate (module M00535, partly present)]
1) Pyruvate => (R)-2-Methylmalate. Reaction R07399. No gene is listed for this step.
2) (R)-2-Methylmalate <=> 2-Methylmaleate. (R)-2-Methylmalate <=> 2-Methylmaleate + H2O (R03896, EC 4.2.1.35). Catalysed by 3-isopropylmalate/(R)-2-methylmalate dehydratase large subunit: leuC (HEP87_36560); 3-isopropylmalate/(R)-2-methylmalate dehydratase small subunit: leuD (HEP87_36565).
3) 2-Methylmaleate <=> D-erythro-3-Methylmalate. 2-Methylmaleate + H2O <=> D-erythro-3-Methylmalate (R03898, EC 4.2.1.35). Catalysed by 3-isopropylmalate/(R)-2-methylmalate dehydratase large subunit: leuC; 3-isopropylmalate/(R)-2-methylmalate dehydratase small subunit: leuD.
4) D-erythro-3-Methylmalate <=> 2-Oxobutanoate. 2-Oxobutanoate + CO2 + NADH + H+ <=> D-erythro-3-Methylmalate + NAD+ (R00994, EC 1.1.1.85). Catalysed by 3-isopropylmalate dehydrogenase: HEP87_36305, HEP87_45465.

[Further reactions]
- Pyruvate => Parapyruvate. Parapyruvate <=> 2 Pyruvate (R00008, EC 4.1.3.17). Catalysed by 4-hydroxy-4-methyl-2-oxoglutarate aldolase: HEP87_04770, HEP87_48165.
- Pyruvate => (S)-2-Acetolactate. (S)-2-Acetolactate + CO2 <=> 2 Pyruvate (R00226, EC 2.2.1.6). Catalysed by acetolactate synthase I/II/III large subunit: HEP87_04665, HEP87_07095, HEP87_21105, HEP87_36210, HEP87_38650; acetolactate synthase I/III small subunit: ilvN (HEP87_36215).
- Itaconate <=> Itaconyl-CoA. ATP + Itaconate + CoA <=> ADP + Orthophosphate + Itaconyl-CoA (R02404, EC 6.2.1.5). Catalysed by succinyl-CoA synthetase alpha subunit: sucD (HEP87_32325), sucD (HEP87_43345); succinyl-CoA synthetase beta subunit: sucC (HEP87_32320).
- Itaconyl-CoA <=> Itaconate. Succinyl-CoA + Itaconate <=> Succinate + Itaconyl-CoA (R02407, EC 2.8.3.-). Catalysed by itaconate CoA-transferase: HEP87_43670, HEP87_58395.
- (S)-2-Methylmalate <=> (3S)-Citramalyl-CoA. Succinyl-CoA + (S)-2-Methylmalate <=> Succinate + (3S)-Citramalyl-CoA (R03154, EC 2.8.3.22). Catalysed by itaconate CoA-transferase: HEP87_43670, HEP87_58395.
